Selenocompound metabolism in Enterococcus casseliflavus EC20
Subsystem of Path2Models BMID000000142400, a genome-scale metabolic model of Enterococcus casseliflavus EC20. It holds 7 reactions and 9 genes.
The model assigns no subsystems; reactions are grouped by the KEGG pathway of their KEGG reaction, so a group may be only a fragment of its pathway. Arrows are two-way because the pipeline did not curate directions.

1. Hydrogen selenide:NADP+ oxidoreductase, EC 1.8.1.2, 1.8.1.9
   2 H(+) + 3 H2O + 3 NADP(+) + hydrogen selenide ⇌ 5 H(+) + selenous acid + 3 NADPH  (intracellular)
   Genes: ECBG_00572 or ECBG_00702 or ECBG_01772

2. Selenomethionine:tRNAMet ligase (AMP-forming), EC 6.1.1.10
   diphosphate(3-) + AMP + Sem-tRNA(Met) ⇌ L-selenomethionine + ATP + tRNA(Met)  (intracellular)
   Genes: ECBG_02414

3. L-selenocysteine selenide-lyase (L-alanine-forming), EC 4.4.1.16
   H(+) + L-alanine zwitterion + an oxidized electron acceptor + hydrogen selenide ⇌ AH2 + L-selenocysteine zwitterion  (intracellular)
   Genes: ECBG_01609

4. Se-methyl-L-selenocysteine methaneselenol-lyase (deaminating; pyruvate-forming), EC 4.4.1.16
   H2O + Se-methyl-L-selenocysteine zwitterion ⇌ NH4(+) + pyruvate + methylselenol  (intracellular)
   Genes: ECBG_01609

5. methaneselenol:NADP+ oxidoreductase, EC 1.8.1.9
   2 H2O + 2 NADP(+) + methylselenol ⇌ 2 H(+) + Methylselenic acid + 2 NADPH  (intracellular)
   Genes: ECBG_00572 or ECBG_00702 or ECBG_01772

6. Selenocystathionine L-homocysteine-lyase (deaminating), EC 4.4.1.8
   2 H(+) + NH4(+) + pyruvate + selenohomocysteine ⇌ 2 H(+) + L-selenocystathionine + H2O  (intracellular)
   Genes: ECBG_00408 or ECBG_00810 or ECBG_01774

7. selenophosphate:L-seryl-tRNASec selenium transferase, EC 2.9.1.1
   H(+) + phosphate + L-selenocysteinyl-tRNA(Sec) ⇌ selenophosphate + L-seryl-tRNA(Sec)  (intracellular)
   Genes: ECBG_00587

Genes: ECBG_00572, ECBG_00702, ECBG_01772, ECBG_02414, ECBG_01609, ECBG_00587, ECBG_00408, ECBG_00810, ECBG_01774